Glycerophospholipid metabolism in Peptoniphilus harei ACS-146-V-Sch2b (part 2 of 2)
Subsystem of AGORA 1.03 Peptoniphilus harei ACS-146-V-Sch2b, a genome-scale metabolic model of Peptoniphilus harei ACS-146-V-Sch2b. It holds 169 reactions and 15 genes.

reaction | equation | compartment | EC | gene rule | PMID
PSSAAI17: anteisoheptadecanoyl-CDPdiacylglycerol-serine O-phosphatidyltransferase | CDP-1,2-dianteisoheptadecanoylglycerol (14-methyl-hexadecanoyl, anteiso-C17) + L-serine → CMP + proton + Phosphatidylserine (14-methyl-hexadecanoyl, anteiso-C17) | cytosol | - | unknown gene | -
PSDAI17: anteisoheptadecanoyl-phosphatidylserine decarboxylase | proton + Phosphatidylserine (14-methyl-hexadecanoyl, anteiso-C17) → carbon dioxide + Phosphatidylethanolamine (14-methyl-hexadecanoyl, anteiso-C17) | cytosol | - | unknown gene | -
PAAI17P: anteisoheptadecanoyl-phosphatidic acid phosphatase | Water + 1,2-dianteisoheptadecanoyl-sn-glycerol 3-phosphate (14-methyl-hexadecanoyl, anteiso-C17) → 1,2-Dianteisoheptadecanoyl-sn-glycerol + hydrogenphosphate | cytosol | - | - | -
AIHDUDPMG: anteisoheptadecanoyl-UDP-glucosyltransferase (monoglucosyl) | 1,2-Dianteisoheptadecanoyl-sn-glycerol + UDPglucose ⇌ proton + Monoglucosyl-1,2 dianteisoheptadecanoylglycerol + UDP | cytosol | - | unknown gene | -
AIHDUPDG: anteisoheptadecanoyl-UDP-glucosyltransferase (diglucosyl) | Monoglucosyl-1,2 dianteisoheptadecanoylglycerol + UDPglucose ⇌ Diglucosyl-1,2 dianteisoheptadecanoylglycerol + proton + UDP | cytosol | - | unknown gene | -
IAHDGK: anteisoheptadecanoyl-Diacylglycerol kinase | 1,2-Dianteisoheptadecanoyl-sn-glycerol + ATP → ADP + proton + 1,2-dianteisoheptadecanoyl-sn-glycerol 3-phosphate (14-methyl-hexadecanoyl, anteiso-C17) | cytosol | - | g.3675.peg.885 | -
G3PATI14: isotetradecanoyl-glycerol-3-phosphate O-acyltransferase | Glycerol 3-phosphate + proton + fa1coa,Iso-C14:0 CoA Isotetradecanoyl-CoA → 1-isotetradecanoyl-sn-glycerol 3-phosphate (12-methyl-tridecanoyl, iso-C14) + Coenzyme A | cytosol | - | g.3675.peg.1547 and g.3675.peg.1441 | -
ACOAAGPATI14: isotetradecanoyl-1-acylglycerol-3-phosphate O-acyltransferase | 1-isotetradecanoyl-sn-glycerol 3-phosphate (12-methyl-tridecanoyl, iso-C14) + fa1coa,Iso-C14:0 CoA Isotetradecanoyl-CoA → Coenzyme A + proton + 1,2-diisotetradecanoyl-sn-glycerol 3-phosphate (12-methyl-tridecanoyl, iso-C14) | cytosol | - | g.3675.peg.1289 | -
DASYNI14: isotetradecanoyl-phosphatidate cytidylyltransferase | CTP + proton + 1,2-diisotetradecanoyl-sn-glycerol 3-phosphate (12-methyl-tridecanoyl, iso-C14) → CDP-1,2-diisotetradecanoylglycerol (12-methyl-tridecanoyl, iso-C14) + Diphosphate | cytosol | - | g.3675.peg.1540 | -
PGSAI14: isotetradecanoyl-CDPdiacylglycerolsn-glycerol-3-phosphate 3-phosphatidyltransferase | CDP-1,2-diisotetradecanoylglycerol (12-methyl-tridecanoyl, iso-C14) + Glycerol 3-phosphate → CMP + proton + Phosphatidylglycerophosphate (12-methyltridecanoyl, iso-C14) | cytosol | - | g.3675.peg.1498 | -
PGPPI14: isotetradecanoyl-Phosphatidylglycerophosphate phosphohydrolase | Water + Phosphatidylglycerophosphate (12-methyltridecanoyl, iso-C14) → Phosphatidylglycerol (12-methyltridecanoyl, iso-C14) + hydrogenphosphate | cytosol | - | g.3675.peg.298 or g.3675.peg.939 | -
G3PATI15: isopentadecanoyl-glycerol-3-phosphate O-acyltransferase | Glycerol 3-phosphate + proton + fa3coa,Iso-C15:0 CoA Isopentadecanoyl-CoA → 1-isopentadecanoyl-sn-glycerol 3-phosphate (13-methyl-tetradecanoyl, iso-C15) + Coenzyme A | cytosol | - | g.3675.peg.1547 and g.3675.peg.1441 | -
ACOAAGPATI15: isopentadecanoyl-1-acylglycerol-3-phosphate O-acyltransferase | 1-isopentadecanoyl-sn-glycerol 3-phosphate (13-methyl-tetradecanoyl, iso-C15) + fa3coa,Iso-C15:0 CoA Isopentadecanoyl-CoA → Coenzyme A + proton + 1,2-diisopentadecanoyl-sn-glycerol 3-phosphate (13-methyl-tetradecanoyl, iso-C15) | cytosol | - | g.3675.peg.1289 | -
DASYNI15: isopentadecanoyl-phosphatidate cytidylyltransferase | CTP + proton + 1,2-diisopentadecanoyl-sn-glycerol 3-phosphate (13-methyl-tetradecanoyl, iso-C15) → CDP-1,2-diisopentadecanoylglycerol (13-methyl-tetradecanoyl, iso-C15) + Diphosphate | cytosol | - | g.3675.peg.1540 | -
PGSAI15: isopentadecanoyl-CDPdiacylglycerolsn-glycerol-3-phosphate 3-phosphatidyltransferase | CDP-1,2-diisopentadecanoylglycerol (13-methyl-tetradecanoyl, iso-C15) + Glycerol 3-phosphate → CMP + proton + Phosphatidylglycerophosphate (13-methyltetradecanoyl, iso-C15) | cytosol | - | g.3675.peg.1498 | -
PGPPI15: isopentadecanoyl-Phosphatidylglycerophosphate phosphohydrolase | Water + Phosphatidylglycerophosphate (13-methyltetradecanoyl, iso-C15) → Phosphatidylglycerol (13-methyltetradecanoyl, iso-C15) + hydrogenphosphate | cytosol | - | g.3675.peg.939 or g.3675.peg.298 | -
G3PATI16: isohexadecanoyl-glycerol-3-phosphate O-acyltransferase | Glycerol 3-phosphate + proton + fa6coa,Iso-C16:0 CoA Isohexadecanoyl-CoA → 1-isohexadecanoyl-sn-glycerol 3-phosphate (14-methyl-pentadecanoyl, iso-C16) + Coenzyme A | cytosol | - | g.3675.peg.1547 and g.3675.peg.1441 | -
ACOAAGPATI16: isohexadecanoyl-1-acylglycerol-3-phosphate O-acyltransferase | 1-isohexadecanoyl-sn-glycerol 3-phosphate (14-methyl-pentadecanoyl, iso-C16) + fa6coa,Iso-C16:0 CoA Isohexadecanoyl-CoA → Coenzyme A + proton + 1,2-diisohexadecanoyl-sn-glycerol 3-phosphate (14-methyl-pentadecanoyl, iso-C16) | cytosol | - | g.3675.peg.1289 | -
DASYNI16: isohexadecanoyl-phosphatidate cytidylyltransferase | CTP + proton + 1,2-diisohexadecanoyl-sn-glycerol 3-phosphate (14-methyl-pentadecanoyl, iso-C16) → CDP-1,2-diisohexadecanoylglycerol (14-methyl-pentadecanoyl, iso-C16) + Diphosphate | cytosol | - | g.3675.peg.1540 | -
PGSAI16: isohexadecanoyl-CDPdiacylglycerolsn-glycerol-3-phosphate 3-phosphatidyltransferase | CDP-1,2-diisohexadecanoylglycerol (14-methyl-pentadecanoyl, iso-C16) + Glycerol 3-phosphate → CMP + proton + Phosphatidylglycerophosphate (14-methylpentadecanoyl, iso-C16) | cytosol | - | g.3675.peg.1498 | -
PGPPI16: isohexadecanoyl-Phosphatidylglycerophosphate phosphohydrolase | Water + Phosphatidylglycerophosphate (14-methylpentadecanoyl, iso-C16) → Phosphatidylglycerol (14-methylpentadecanoyl, iso-C16) + hydrogenphosphate | cytosol | - | g.3675.peg.939 or g.3675.peg.298 | -
G3PATI17: isoheptadecanoyl-glycerol-3-phosphate O-acyltransferase | Glycerol 3-phosphate + fa11coa, Iso-C17:0 CoA Isoheptadecanoyl-CoA → 1-isoheptadecanoyl-sn-glycerol 3-phosphate (15-methyl-hexadecanoyl, iso-C17) + Coenzyme A | cytosol | - | g.3675.peg.1547 and g.3675.peg.1441 | -
ACOAAGPATI17: isoheptadecanoyl-1-acylglycerol-3-phosphate O-acyltransferase | 1-isoheptadecanoyl-sn-glycerol 3-phosphate (15-methyl-hexadecanoyl, iso-C17) + fa11coa, Iso-C17:0 CoA Isoheptadecanoyl-CoA → Coenzyme A + 1,2-diisoheptadecanoyl-sn-glycerol 3-phosphate (15-methyl-hexadecanoyl, iso-C17) | cytosol | - | g.3675.peg.1289 | -
DASYNI17: isoheptadecanoyl-phosphatidate cytidylyltransferase | CTP + proton + 1,2-diisoheptadecanoyl-sn-glycerol 3-phosphate (15-methyl-hexadecanoyl, iso-C17) → CDP-1,2-diisoheptadecanoylglycerol (15-methyl-hexadecanoyl, iso-C17) + Diphosphate | cytosol | - | g.3675.peg.1540 | -
PGSAI17: isoheptadecanoyl-CDPdiacylglycerolsn-glycerol-3-phosphate 3-phosphatidyltransferase | CDP-1,2-diisoheptadecanoylglycerol (15-methyl-hexadecanoyl, iso-C17) + Glycerol 3-phosphate → CMP + proton + Phosphatidylglycerophosphate (15-methyl-hexadecanoyl, iso-C17) | cytosol | - | g.3675.peg.1498 | -
PGPPI17: isoheptadecanoyl-Phosphatidylglycerophosphate phosphohydrolase | Water + Phosphatidylglycerophosphate (15-methyl-hexadecanoyl, iso-C17) → Phosphatidylglycerol (15-methyl-hexadecanoyl, iso-C17) + hydrogenphosphate | cytosol | - | g.3675.peg.298 or g.3675.peg.939 | -
PSSAI17: isoheptadecanoyl-CDPdiacylglycerol-serine O-phosphatidyltransferase | CDP-1,2-diisoheptadecanoylglycerol (15-methyl-hexadecanoyl, iso-C17) + L-serine → CMP + proton + Phosphatidylserine (15-methyl-hexadecanoyl, iso-C17) | cytosol | - | unknown gene | -
PSDI17: isoheptadecanoyl-phosphatidylserine decarboxylase | proton + Phosphatidylserine (15-methyl-hexadecanoyl, iso-C17) → carbon dioxide + Phosphatidylethanolamine (15-methyl-hexadecanoyl, iso-C17) | cytosol | - | unknown gene | -
PAI17P: isoheptadecanoyl-phosphatidic acid phosphatase | Water + 1,2-diisoheptadecanoyl-sn-glycerol 3-phosphate (15-methyl-hexadecanoyl, iso-C17) → 1,2-Diisoheptadecanoyl-sn-glycerol + hydrogenphosphate | cytosol | - | - | -
IHDGK: isoheptadecanoyl-Diacylglycerol kinase | 1,2-Diisoheptadecanoyl-sn-glycerol + ATP → ADP + proton + 1,2-diisoheptadecanoyl-sn-glycerol 3-phosphate (15-methyl-hexadecanoyl, iso-C17) | cytosol | - | g.3675.peg.885 | -
G3PCT: glycerol-3-phosphate cytidylyltransferase | CTP + Glycerol 3-phosphate + proton → CDPglycerol + Diphosphate | cytosol | 2.7.7.39 | unknown gene | -
G3PD1: Glycerol-3-Phosphate Dehydrogenase (NAD) | Glycerol 3-phosphate + Nicotinamide adenine dinucleotide ⇌ Dihydroxyacetone phosphate + proton + Nicotinamide adenine dinucleotide - reduced | cytosol | 1.1.1.8, 1.1.1.94 | g.3675.peg.1511 or g.3675.peg.1511 | -
G3PD2: glycerol-3-phosphate dehydrogenase (NADP) | Glycerol 3-phosphate + Nicotinamide adenine dinucleotide phosphate ⇌ Dihydroxyacetone phosphate + proton + Nicotinamide adenine dinucleotide phosphate - reduced | cytosol | 1.1.1.94 | g.3675.peg.1511 or g.3675.peg.1511 | -
PSSA140: Phosphatidylserine syntase (n-C14:0) | CDP-1,2-ditetradecanoylglycerol + L-serine → CMP + proton + phosphatidylserine (ditetradecanoyl, n-C14:0) | cytosol | - | - | -
PSD140: Phosphatidylserine decarboxylase (n-C14:0) | proton + phosphatidylserine (ditetradecanoyl, n-C14:0) → carbon dioxide + phosphatidylethanolamine (ditetradecanoyl, n-C14:0) | cytosol | - | - | -
DAGK120: diacylglycerol kinase (n-C12:0) | 1,2-Diacyl-sn-glycerol (didodecanoyl, n-C12:0) + ATP → ADP + proton + 1,2-didodecanoyl-sn-glycerol 3-phosphate | cytosol | - | g.3675.peg.885 | -
DAGK140: diacylglycerol kinase (n-C14:0) | 1,2-Diacyl-sn-glycerol (ditetradecanoyl, n-C14:0) + ATP → ADP + proton + 1,2-ditetradecanoyl-sn-glycerol 3-phosphate | cytosol | - | g.3675.peg.885 | -
DAGK141: diacylglycerol kinase (n-C14:1) | 1,2-Diacyl-sn-glycerol (ditetradec-7-enoyl, n-C14:1) + ATP → ADP + proton + 1,2-ditetradec-7-enoyl-sn-glycerol 3-phosphate | cytosol | - | g.3675.peg.885 | -
DAGK160: diacylglycerol kinase (n-C16:0) | 1,2-Diacyl-sn-glycerol (dihexadecanoyl, n-C16:0) + ATP → ADP + proton + 1,2-dihexadecanoyl-sn-glycerol 3-phosphate | cytosol | 2.7.1.107 | g.3675.peg.885 | -
DAGK161: diacylglycerol kinase (n-C16:1) | 1,2-Diacyl-sn-glycerol (dihexadec-9-enoyl, n-C16:1) + ATP → ADP + proton + 1,2-dihexadec-9-enoyl-sn-glycerol 3-phosphate | cytosol | - | g.3675.peg.885 | -
DAGK181: diacylglycerol kinase (n-C18:1) | 1,2-Diacyl-sn-glycerol (dioctadec-11-enoyl, n-C18:1) + ATP → ADP + proton + 1,2-dioctadec-11-enoyl-sn-glycerol 3-phosphate | cytosol | - | g.3675.peg.885 | -
IAPDGK: anteisopentadecanoyl-Diacylglycerol kinase | 1,2-Dianteisopentadecanoyl-sn-glycerol + ATP → ADP + proton + 1,2-dianteisopentadecanoyl-sn-glycerol 3-phosphate (12-methyl-tetradecanoyl, anteiso-C15) | cytosol | - | g.3675.peg.885 | -
IHXDGK: isohexadecanoyl-Diacylglycerol kinase | 1,2-Diisohexadecanoyl-sn-glycerol + ATP → ADP + proton + 1,2-diisohexadecanoyl-sn-glycerol 3-phosphate (14-methyl-pentadecanoyl, iso-C16) | cytosol | - | g.3675.peg.885 | -
IPDGK: isopentadecanoyl-Diacylglycerol kinase | 1,2-Diisopentadecanoyl-sn-glycerol + ATP → ADP + proton + 1,2-diisopentadecanoyl-sn-glycerol 3-phosphate (13-methyl-tetradecanoyl, iso-C15) | cytosol | - | g.3675.peg.885 | -
ITDGK: isotetradecanoyl-Diacylglycerol kinase | 1,2-Diisotetradecanoyl-sn-glycerol + ATP → ADP + proton + 1,2-diisotetradecanoyl-sn-glycerol 3-phosphate (12-methyl-tridecanoyl, iso-C14) | cytosol | - | g.3675.peg.885 | -
LPLIPAL1E120: Lysophospholipase L1 (2-acylglycerophosphoethanolamine, n-C12:0) | 1-Acyl-sn-glycero-3-phosphoethanolamine (n-C12:0) + Water → laurate + sn-Glycero-3-phosphoethanolamine + proton | cytosol | - | g.3675.peg.1145 | -
LPLIPAL1E140: Lysophospholipase L1 (2-acylglycerophosphoethanolamine, n-C14:0) | 1-Acyl-sn-glycero-3-phosphoethanolamine (n-C14:0) + Water → sn-Glycero-3-phosphoethanolamine + proton + tetradecanoate (n-C14:0) | cytosol | - | g.3675.peg.1145 | -
LPLIPAL1E141: Lysophospholipase L1 (2-acylglycerophosphoethanolamine, n-C14:1) | 1-Acyl-sn-glycero-3-phosphoethanolamine (n-C14:1) + Water → sn-Glycero-3-phosphoethanolamine + proton + tetradecenoate (n-C14:1) | cytosol | - | g.3675.peg.1145 | -
LPLIPAL1E160: Lysophospholipase L1 (2-acylglycerophosphoethanolamine, n-C16:0) | 1-Acyl-sn-glycero-3-phosphoethanolamine (n-C16:0) + Water → sn-Glycero-3-phosphoethanolamine + proton + Hexadecanoate (n-C16:0) | cytosol | - | g.3675.peg.1145 | -
LPLIPAL1E161: Lysophospholipase L1 (2-acylglycerophosphoethanolamine, n-C16:1) | 1-Acyl-sn-glycero-3-phosphoethanolamine (n-C16:1) + Water → sn-Glycero-3-phosphoethanolamine + proton + Hexadecenoate (n-C16:1) | cytosol | - | g.3675.peg.1145 | -
LPLIPAL1E180: Lysophospholipase L1 (2-acylglycerophosphoethanolamine, n-C18:0) | 1-Acyl-sn-glycero-3-phosphoethanolamine (n-C18:0) + Water → sn-Glycero-3-phosphoethanolamine + proton + octadecanoate (n-C18:0) | cytosol | - | g.3675.peg.1145 | -
LPLIPAL1E181: Lysophospholipase L1 (2-acylglycerophosphoethanolamine, n-C18:1) | 1-Acyl-sn-glycero-3-phosphoethanolamine (n-C18:1) + Water → sn-Glycero-3-phosphoethanolamine + proton + octadecenoate (n-C18:1) | cytosol | - | g.3675.peg.1145 | -
LPLIPAL1G120: Lysophospholipase L1 (2-acylglycerophosphoglycerol, n-C12:0) | 1-Acyl-sn-glycero-3-phosphoglycerol (n-C12:0) + Water → laurate + Glycerophosphoglycerol + proton | cytosol | - | g.3675.peg.1145 | -
LPLIPAL1G140: Lysophospholipase L1 (2-acylglycerophosphoglycerol, n-C14:0) | 1-Acyl-sn-glycero-3-phosphoglycerol (n-C14:0) + Water → Glycerophosphoglycerol + proton + tetradecanoate (n-C14:0) | cytosol | - | g.3675.peg.1145 | -
LPLIPAL1G141: Lysophospholipase L1 (2-acylglycerophosphoglycerol, n-C14:1) | 1-Acyl-sn-glycero-3-phosphoglycerol (n-C14:1) + Water → Glycerophosphoglycerol + proton + tetradecenoate (n-C14:1) | cytosol | - | g.3675.peg.1145 | -
LPLIPAL1G160: Lysophospholipase L1 (2-acylglycerophosphoglycerol, n-C16:0) | 1-Acyl-sn-glycero-3-phosphoglycerol (n-C16:0) + Water → Glycerophosphoglycerol + proton + Hexadecanoate (n-C16:0) | cytosol | - | g.3675.peg.1145 | -
LPLIPAL1G161: Lysophospholipase L1 (2-acylglycerophosphoglycerol, n-C16:1) | 1-Acyl-sn-glycero-3-phosphoglycerol (n-C16:1) + Water → Glycerophosphoglycerol + proton + Hexadecenoate (n-C16:1) | cytosol | - | g.3675.peg.1145 | -
LPLIPAL1G180: Lysophospholipase L1 (2-acylglycerophosphoglycerol, n-C18:0) | 1-Acyl-sn-glycero-3-phosphoglycerol (n-C18:0) + Water → Glycerophosphoglycerol + proton + octadecanoate (n-C18:0) | cytosol | - | g.3675.peg.1145 | -
LPLIPAL1G181: Lysophospholipase L1 (2-acylglycerophosphoglycerol, n-C18:1) | 1-Acyl-sn-glycero-3-phosphoglycerol (n-C18:1) + Water → Glycerophosphoglycerol + proton + octadecenoate (n-C18:1) | cytosol | - | g.3675.peg.1145 | -
LPLIPAL2A120: Lysophospholipase L2 (2-acylglycerophosphotidate, n-C12:0) | 2-dodecanoyl-sn-glycerol 3-phosphate + Water → laurate + Glycerol 3-phosphate + 2 proton | cytosol | 3.1.1.5 | g.3675.peg.1145 | -
LPLIPAL2A140: Lysophospholipase L2 (2-acylglycerophosphotidate, n-C14:0) | 2-tetradecanoyl-sn-glycerol 3-phosphate + Water → Glycerol 3-phosphate + 2 proton + tetradecanoate (n-C14:0) | cytosol | 3.1.1.5 | g.3675.peg.1145 | -
LPLIPAL2A141: Lysophospholipase L2 (2-acylglycerophosphotidate, n-C14:1) | 2-tetradec-7-enoyl-sn-glycerol 3-phosphate + Water → Glycerol 3-phosphate + 2 proton + tetradecenoate (n-C14:1) | cytosol | 3.1.1.5 | g.3675.peg.1145 | -
LPLIPAL2A160: Lysophospholipase L2 (2-acylglycerophosphotidate, n-C16:0) | 2-hexadecanoyl-sn-glycerol 3-phosphate + Water → Glycerol 3-phosphate + 2 proton + Hexadecanoate (n-C16:0) | cytosol | 3.1.1.5 | g.3675.peg.1145 | -
LPLIPAL2A161: Lysophospholipase L2 (2-acylglycerophosphotidate, n-C16:1) | 2-hexadec-9-enoyl-sn-glycerol 3-phosphate + Water → Glycerol 3-phosphate + 2 proton + Hexadecenoate (n-C16:1) | cytosol | - | g.3675.peg.1145 | -
LPLIPAL2A180: Lysophospholipase L2 (2-acylglycerophosphotidate, n-C18:0) | 2-octadecanoyl-sn-glycerol 3-phosphate + Water → Glycerol 3-phosphate + 2 proton + octadecanoate (n-C18:0) | cytosol | 3.1.1.5 | g.3675.peg.1145 | -
LPLIPAL2A181: Lysophospholipase L2 (2-acylglycerophosphotidate, n-C18:1) | 2-octadec-11-enoyl-sn-glycerol 3-phosphate + Water → Glycerol 3-phosphate + 2 proton + octadecenoate (n-C18:1) | cytosol | - | g.3675.peg.1145 | -
LPLIPAL2E120: Lysophospholipase L2 (2-acylglycerophosphoethanolamine, n-C12:0) | 2-Acyl-sn-glycero-3-phosphoethanolamine (n-C12:0) + Water → laurate + sn-Glycero-3-phosphoethanolamine + proton | cytosol | - | g.3675.peg.1145 | -
LPLIPAL2E140: Lysophospholipase L2 (2-acylglycerophosphoethanolamine, n-C14:0) | 2-Acyl-sn-glycero-3-phosphoethanolamine (n-C14:0) + Water → sn-Glycero-3-phosphoethanolamine + proton + tetradecanoate (n-C14:0) | cytosol | - | g.3675.peg.1145 | -
LPLIPAL2E141: Lysophospholipase L2 (2-acylglycerophosphoethanolamine, n-C14:1) | 2-Acyl-sn-glycero-3-phosphoethanolamine (n-C14:1) + Water → sn-Glycero-3-phosphoethanolamine + proton + tetradecenoate (n-C14:1) | cytosol | - | g.3675.peg.1145 | -
LPLIPAL2E160: Lysophospholipase L2 (2-acylglycerophosphoethanolamine, n-C16:0) | 2-Acyl-sn-glycero-3-phosphoethanolamine (n-C16:0) + Water → sn-Glycero-3-phosphoethanolamine + proton + Hexadecanoate (n-C16:0) | cytosol | 3.1.1.5 | g.3675.peg.1145 | -
LPLIPAL2E161: Lysophospholipase L2 (2-acylglycerophosphoethanolamine, n-C16:1) | 2-Acyl-sn-glycero-3-phosphoethanolamine (n-C16:1) + Water → sn-Glycero-3-phosphoethanolamine + proton + Hexadecenoate (n-C16:1) | cytosol | - | g.3675.peg.1145 | -
LPLIPAL2E180: Lysophospholipase L2 (2-acylglycerophosphoethanolamine, n-C18:0) | 2-Acyl-sn-glycero-3-phosphoethanolamine (n-C18:0) + Water → sn-Glycero-3-phosphoethanolamine + proton + octadecanoate (n-C18:0) | cytosol | 3.1.1.5 | g.3675.peg.1145 | -
LPLIPAL2E181: Lysophospholipase L2 (2-acylglycerophosphoethanolamine, n-C18:1) | 2-Acyl-sn-glycero-3-phosphoethanolamine (n-C18:1) + Water → sn-Glycero-3-phosphoethanolamine + proton + octadecenoate (n-C18:1) | cytosol | - | g.3675.peg.1145 | -
LPLIPAL2G120: Lysophospholipase L2 (2-acylglycerophosphoglycerol, n-C12:0) | 2-Acyl-sn-glycero-3-phosphoglycerol (n-C12:0) + Water → laurate + Glycerophosphoglycerol + proton | cytosol | - | g.3675.peg.1145 | -
LPLIPAL2G140: Lysophospholipase L2 (2-acylglycerophosphoglycerol, n-C14:0) | 2-Acyl-sn-glycero-3-phosphoglycerol (n-C14:0) + Water → Glycerophosphoglycerol + proton + tetradecanoate (n-C14:0) | cytosol | - | g.3675.peg.1145 | -
LPLIPAL2G141: Lysophospholipase L2 (2-acylglycerophosphoglycerol, n-C14:1) | 2-Acyl-sn-glycero-3-phosphoglycerol (n-C14:1) + Water → Glycerophosphoglycerol + proton + tetradecenoate (n-C14:1) | cytosol | - | g.3675.peg.1145 | -
LPLIPAL2G160: Lysophospholipase L2 (2-acylglycerophosphoglycerol, n-C16:0) | 2-Acyl-sn-glycero-3-phosphoglycerol (n-C16:0) + Water → Glycerophosphoglycerol + proton + Hexadecanoate (n-C16:0) | cytosol | - | g.3675.peg.1145 | -
LPLIPAL2G161: Lysophospholipase L2 (2-acylglycerophosphoglycerol, n-C16:1) | 2-Acyl-sn-glycero-3-phosphoglycerol (n-C16:1) + Water → Glycerophosphoglycerol + proton + Hexadecenoate (n-C16:1) | cytosol | - | g.3675.peg.1145 | -
LPLIPAL2G180: Lysophospholipase L2 (2-acylglycerophosphoglycerol, n-C18:0) | 2-Acyl-sn-glycero-3-phosphoglycerol (n-C18:0) + Water → Glycerophosphoglycerol + proton + octadecanoate (n-C18:0) | cytosol | - | g.3675.peg.1145 | -
LPLIPAL2G181: Lysophospholipase L2 (2-acylglycerophosphoglycerol, n-C18:1) | 2-Acyl-sn-glycero-3-phosphoglycerol (n-C18:1) + Water → Glycerophosphoglycerol + proton + octadecenoate (n-C18:1) | cytosol | - | g.3675.peg.1145 | -
PETHCT: Phosphoethanolamine Cytidyltransferase | CTP + O-phosphonatoethanaminium(1-) + proton → CDP-ethanolamine(1-) + Diphosphate | cytosol | 2.7.7.14 | g.3675.peg.1512 | -